Histidine metabolism in an organism or community that the file does not name
Subsystem of Photobacterium_sp_A22_bc66_testmultiplegenomes (TheMEMOLab/SalmonMicrobialGenomeAtlas_SMGA), a genome-scale metabolic model of an organism or community that the file does not name. It holds 15 reactions and 20 genes.

1. ATP phosphoribosyltransferase (ATPPRT), EC 2.4.2.17
   ATP + 5-Phospho-alpha-D-ribose 1-diphosphate -> Diphosphate + 1-(5-Phosphoribosyl)-ATP  (cytosol)
   Genes: Photobacterium_sp._A22_bc66__testmultiplegenomes.RAST.CDS.2940

2. phosphoribosyl-ATP pyrophosphatase (PRATPP), EC 3.6.1.31
   H2O + 1-(5-Phosphoribosyl)-ATP -> H+ + Diphosphate + 1-(5-Phosphoribosyl)-AMP  (cytosol)
   Genes: Photobacterium_sp._A22_bc66__testmultiplegenomes.RAST.CDS.2947

3. phosphoribosyl-AMP cyclohydrolase (PRAMPC), EC 3.5.4.19
   H2O + 1-(5-Phosphoribosyl)-AMP -> 1-(5-Phosphoribosyl)-5-[(5-phosphoribosylamino)methylideneamino]imidazole-4-carboxamide  (cytosol)
   Genes: Photobacterium_sp._A22_bc66__testmultiplegenomes.RAST.CDS.2947

4. 1-(5-phosphoribosyl)-5-[(5-phosphoribosylamino)methylideneamino)imidazole-4-carboxamide isomerase (PRMICI), EC 5.3.1.16
   1-(5-Phosphoribosyl)-5-[(5-phosphoribosylamino)methylideneamino]imidazole-4-carboxamide <-> 5-[(5-phospho-1-deoxyribulos-1-ylamino)methylideneamino]-1-(5-phosphoribosyl)imidazole-4-carboxamide  (cytosol)
   Genes: Photobacterium_sp._A22_bc66__testmultiplegenomes.RAST.CDS.2945

5. Imidazole-glycerol-3-phosphate synthase (IG3PS), EC 2.4.2.-, 4.1.3.-, 4.3.2.
   L-glutamine + 5-[(5-phospho-1-deoxyribulos-1-ylamino)methylideneamino]-1-(5-phosphoribosyl)imidazole-4-carboxamide -> 5-Amino-1-(5-Phospho-D-ribosyl)imidazole-4-carboxamide + D-erythro-1-(Imidazol-4-yl)glycerol 3-phosphate + L-glutamate + H+  (cytosol)
   Genes: Photobacterium_sp._A22_bc66__testmultiplegenomes.RAST.CDS.2944 or Photobacterium_sp._A22_bc66__testmultiplegenomes.RAST.CDS.2946

6. imidazoleglycerol-phosphate dehydratase (IGPDH), EC 4.2.1.19
   D-erythro-1-(Imidazol-4-yl)glycerol 3-phosphate -> H2O + 3-(Imidazol-4-yl)-2-oxopropyl phosphate  (cytosol)
   Genes: Photobacterium_sp._A22_bc66__testmultiplegenomes.RAST.CDS.2943

7. Histidinol-phosphate aminotransferase (EC 2.6.1.9) (HSTPTr)
   2-Oxoglutarate + L-Histidinol phosphate <-> L-glutamate + 3-(Imidazol-4-yl)-2-oxopropyl phosphate  (cytosol)
   Genes: Photobacterium_sp._A22_bc66__testmultiplegenomes.RAST.CDS.2942 or Photobacterium_sp._A22_bc66__testmultiplegenomes.RAST.CDS.4098

8. histidinol-phosphatase (HISTP), EC 3.1.3.15
   H2O + L-Histidinol phosphate -> L-Histidinol + phosphate  (cytosol)
   Genes: Photobacterium_sp._A22_bc66__testmultiplegenomes.RAST.CDS.2943

9. L-histidinol:NAD+ oxidoreductase (HISTDOX)
   L-Histidinol + NAD+ <-> H+ + L-Histidinal + NADH  (cytosol)
   Genes: Photobacterium_sp._A22_bc66__testmultiplegenomes.RAST.CDS.2941

10. L-histidinal:NAD+ oxidoreductase (HISTLOX)
   H2O + L-Histidinal + NAD+ -> 2 H+ + L-histidine + NADH  (cytosol)
   Genes: Photobacterium_sp._A22_bc66__testmultiplegenomes.RAST.CDS.2941

11. Histidase (HISD)
   L-histidine -> Ammonium + Urocanate  (cytosol)
   Genes: Photobacterium_sp._A22_bc66__testmultiplegenomes.RAST.CDS.1840

12. Urocanase (URCN), EC 4.2.1.49
   H2O + Urocanate -> 4-Imidazolone-5-propanoate  (cytosol)
   Genes: Photobacterium_sp._A22_bc66__testmultiplegenomes.RAST.CDS.1841

13. Imidazolonepropionase (IZPN), EC 3.5.2, 3.5.2.7
   4-Imidazolone-5-propanoate + H2O -> N-Formimidoyl-L-glutamate + H+  (cytosol)
   Genes: Photobacterium_sp._A22_bc66__testmultiplegenomes.RAST.CDS.1843

14. formimidoylglutamase (FGLU), EC 3.5.3.8
   N-Formimidoyl-L-glutamate + H2O + H+ -> Formamide + L-glutamate  (cytosol)
   Genes: Photobacterium_sp._A22_bc66__testmultiplegenomes.RAST.CDS.4112 or Photobacterium_sp._A22_bc66__testmultiplegenomes.RAST.CDS.1842

15. Imidazole Acetaldeyde Dehydrogenase (IMACTD), EC 1.2.1.3
   H2O + imidazole-4-acetaldehyde + NAD+ -> 2 H+ + imidazol-4-ylacetate + NADH  (cytosol)
   Genes: Photobacterium_sp._A22_bc66__testmultiplegenomes.RAST.CDS.448 or Photobacterium_sp._A22_bc66__testmultiplegenomes.RAST.CDS.2752 or Photobacterium_sp._A22_bc66__testmultiplegenomes.RAST.CDS.2026 or Photobacterium_sp._A22_bc66__testmultiplegenomes.RAST.CDS.2753 or Photobacterium_sp._A22_bc66__testmultiplegenomes.RAST.CDS.5138 or Photobacterium_sp._A22_bc66__testmultiplegenomes.RAST.CDS.3925